ecModel (SysBioChalmers/EnzymeConstrained_humanModels): Pyrimidine metabolism (part 1 of 2)
Organism: Homo sapiens
316 reactions and 60 genes.

reaction | equation | compartment | EC | gene rule | PMID
(arm) | ATP + dUDP => pmet_HMR_4675 | mitochondria | - | NME1-NME2 or NME3 or NME4 or NME5 or NME7 or NME6 or NME1 or NME2 | -
(No1) | 1.0522e-06 prot_Q13232 [extracellular] + pmet_HMR_4675 [mitochondria] => ADP [mitochondria] + dUTP [mitochondria] | several | - | NME3 | -
Ribonucleoside-Diphosphate Reductase (reversible) | dUTP + H2O + mitooxidized thioredoxin => thioredoxin + UTP | mitochondria | 1.17.4.1 | - | -
Ribonucleoside-Diphosphate Reductase | thioredoxin + UTP => dUTP + H2O + mitooxidized thioredoxin | mitochondria | 1.17.4.1 | - | -
(arm) | dUTP + H2O => pmet_HMR_4643 | mitochondria | - | ITPA or DUT | -
(No1) | 4.2735e-07 prot_Q9BY32 [extracellular] + pmet_HMR_4643 [mitochondria] => dUMP [mitochondria] + H+ [mitochondria] + PPi [mitochondria] | several | - | ITPA | -
(No2) | pmet_HMR_4643 [mitochondria] + 3.0292e-05 prot_P33316 [extracellular] => dUMP [mitochondria] + H+ [mitochondria] + PPi [mitochondria] | several | - | DUT | -
(arm) | dUTP + H2O + oxidized thioredoxin => pmet_HMR_6621 | mitochondria | - | (TXN2 or TXN) and RRM2B and RRM1 and RRM2 | -
(No1) | 0.00095785 prot_Q99757 [extracellular] + pmet_HMR_6621 [mitochondria] => thioredoxin [mitochondria] + UTP [mitochondria] | several | - | TXN2 | -
(reversible) (arm) | thioredoxin + UTP => pmet_HMR_6621_REV | mitochondria | - | (TXN2 or TXN) and RRM2B and RRM1 and RRM2 | -
(reversible) (No1) | 0.00095785 prot_Q99757 [extracellular] + pmet_HMR_6621_REV [mitochondria] => dUTP [mitochondria] + H2O [mitochondria] + oxidized thioredoxin [mitochondria] | several | - | TXN2 | -
(reversible) (No2) | 0.00095785 prot_P10599 [extracellular] + 0.00095785 prot_P23921 [extracellular] + 0.00095785 prot_P31350 [extracellular] + 0.00095785 prot_Q7LG56 [extracellular] + pmet_HMR_6621_REV [mitochondria] => dUTP [mitochondria] + H2O [mitochondria] + oxidized thioredoxin [mitochondria] | several | - | TXN and RRM2B and RRM1 and RRM2 | -
(No2) | 0.00095785 prot_P10599 [extracellular] + 0.00095785 prot_P23921 [extracellular] + 0.00095785 prot_P31350 [extracellular] + 0.00095785 prot_Q7LG56 [extracellular] + pmet_HMR_6621 [mitochondria] => thioredoxin [mitochondria] + UTP [mitochondria] | several | - | TXN and RRM2B and RRM1 and RRM2 | -
(No2) | 1.0522e-06 prot_O00746 [extracellular] + pmet_HMR_4675 [mitochondria] => ADP [mitochondria] + dUTP [mitochondria] | several | - | NME4 | -
(No3) | 1.0522e-06 prot_P56597 [extracellular] + pmet_HMR_4675 [mitochondria] => ADP [mitochondria] + dUTP [mitochondria] | several | - | NME5 | -
(No4) | 1.0522e-06 prot_Q9Y5B8 [extracellular] + pmet_HMR_4675 [mitochondria] => ADP [mitochondria] + dUTP [mitochondria] | several | - | NME7 | -
(No5) | 1.0522e-06 prot_O75414 [extracellular] + pmet_HMR_4675 [mitochondria] => ADP [mitochondria] + dUTP [mitochondria] | several | - | NME6 | -
(No6) | 1.0522e-06 prot_P15531 [extracellular] + pmet_HMR_4675 [mitochondria] => ADP [mitochondria] + dUTP [mitochondria] | several | - | NME1 | -
(No7) | 1.0522e-06 prot_P22392 [extracellular] + pmet_HMR_4675 [mitochondria] => ADP [mitochondria] + dUTP [mitochondria] | several | - | NME2 | -
(arm) | H+ + NADPH + oxidized thioredoxin => pmet_HMR_3931 | cytosol | - | TXNRD2 or TXNRD3 or TXNRD1 | -
(No1) | pmet_HMR_3931 [cytosol] + 8.3417e-06 prot_Q9NNW7 [extracellular] => NADP+ [cytosol] + thioredoxin [cytosol] | several | - | TXNRD2 | -
(No2) | pmet_HMR_3931 [cytosol] + 8.3417e-06 prot_Q86VQ6 [extracellular] => NADP+ [cytosol] + thioredoxin [cytosol] | several | - | TXNRD3 | -
(No3) | pmet_HMR_3931 [cytosol] + 8.3417e-06 prot_Q16881 [extracellular] => NADP+ [cytosol] + thioredoxin [cytosol] | several | - | TXNRD1 | -
(No1) | ADP [cytosol] + UDP [cytosol] + 1.4775e-06 prot_P30085 [extracellular] => ATP [cytosol] + UMP [cytosol] | several | - | CMPK1 | -
(arm) | H2O + UMP => pmet_HMR_3970 | cytosol | - | NT5C2 or NT5C3A or NT5C or NT5E or NT5C3B or NT5M | -
(No1) | 9.6117e-07 prot_P49902 [extracellular] + pmet_HMR_3970 [cytosol] => Pi [cytosol] + uridine [cytosol] | several | - | NT5C2 | -
(arm) | ITP + uridine => pmet_HMR_3969 | cytosol | - | UCK1 or UCK2 | -
(No1) | 8.6806e-05 prot_Q9HA47 [extracellular] + pmet_HMR_3969 [cytosol] => H+ [cytosol] + IDP [cytosol] + UMP [cytosol] | several | - | UCK1 | -
(reversible) (No1) | ATP [cytosol] + UMP [cytosol] + 1.4775e-06 prot_P30085 [extracellular] => ADP [cytosol] + UDP [cytosol] | several | - | CMPK1 | -
(No2) | 8.6806e-05 prot_Q9BZX2 [extracellular] + pmet_HMR_3969 [cytosol] => H+ [cytosol] + IDP [cytosol] + UMP [cytosol] | several | - | UCK2 | -
(No1) | Pi [cytosol] + uridine [cytosol] + 7.7375e-06 prot_Q16831 [extracellular] => ribose-1-phosphate [cytosol] + uracil [cytosol] | several | - | UPP1 | -
(reversible) (No1) | ribose-1-phosphate [cytosol] + uracil [cytosol] + 6.5591e-05 prot_Q16831 [extracellular] => Pi [cytosol] + uridine [cytosol] | several | - | UPP1 | -
(arm) | ATP + uridine => pmet_HMR_5299 | cytosol | - | UCK1 or UCK2 or UCKL1 | -
(No1) | 8.6806e-05 prot_Q9HA47 [extracellular] + pmet_HMR_5299 [cytosol] => ADP [cytosol] + H+ [cytosol] + UMP [cytosol] | several | - | UCK1 | -
(No2) | 8.6806e-05 prot_Q9BZX2 [extracellular] + pmet_HMR_5299 [cytosol] => ADP [cytosol] + H+ [cytosol] + UMP [cytosol] | several | - | UCK2 | -
(No3) | 8.6806e-05 prot_Q9NWZ5 [extracellular] + pmet_HMR_5299 [cytosol] => ADP [cytosol] + H+ [cytosol] + UMP [cytosol] | several | - | UCKL1 | -
(arm) | dUTP + uridine => pmet_HMR_5352 | cytosol | - | UCK1 or UCK2 or UCKL1 | -
(No1) | 8.6806e-05 prot_Q9HA47 [extracellular] + pmet_HMR_5352 [cytosol] => dUDP [cytosol] + H+ [cytosol] + UMP [cytosol] | several | - | UCK1 | -
(reversible) (arm) | ATP + dUDP => pmet_HMR_4673_REV | cytosol | - | NME1-NME2 or NME3 or NME4 or NME5 or NME7 or NME6 or NME1 or NME2 | -
(reversible) (No1) | 1.0522e-06 prot_Q13232 [extracellular] + pmet_HMR_4673_REV [cytosol] => ADP [cytosol] + dUTP [cytosol] | several | - | NME3 | -
(arm) | ADP + dUTP => pmet_HMR_4673 | cytosol | - | NME1-NME2 or NME3 or NME4 or NME5 or NME7 or NME6 or NME1 or NME2 | -
(No1) | 1.9841e-07 prot_Q13232 [extracellular] + pmet_HMR_4673 [cytosol] => ATP [cytosol] + dUDP [cytosol] | several | - | NME3 | -
(No2) | 1.9841e-07 prot_O00746 [extracellular] + pmet_HMR_4673 [cytosol] => ATP [cytosol] + dUDP [cytosol] | several | - | NME4 | -
(No3) | 1.9841e-07 prot_P56597 [extracellular] + pmet_HMR_4673 [cytosol] => ATP [cytosol] + dUDP [cytosol] | several | - | NME5 | -
(No4) | 1.9841e-07 prot_Q9Y5B8 [extracellular] + pmet_HMR_4673 [cytosol] => ATP [cytosol] + dUDP [cytosol] | several | - | NME7 | -
(No5) | 1.9841e-07 prot_O75414 [extracellular] + pmet_HMR_4673 [cytosol] => ATP [cytosol] + dUDP [cytosol] | several | - | NME6 | -
(No6) | 1.9841e-07 prot_P15531 [extracellular] + pmet_HMR_4673 [cytosol] => ATP [cytosol] + dUDP [cytosol] | several | - | NME1 | -
(No7) | 1.9841e-07 prot_P22392 [extracellular] + pmet_HMR_4673 [cytosol] => ATP [cytosol] + dUDP [cytosol] | several | - | NME2 | -
(arm) | cytidine + dUTP => pmet_HMR_4676 | cytosol | - | UCK1 or UCK2 or UCKL1 | -
(No1) | 8.6806e-05 prot_Q9HA47 [extracellular] + pmet_HMR_4676 [cytosol] => CMP [cytosol] + dUDP [cytosol] + H+ [cytosol] | several | - | UCK1 | -
(No2) | 8.6806e-05 prot_Q9BZX2 [extracellular] + pmet_HMR_4676 [cytosol] => CMP [cytosol] + dUDP [cytosol] + H+ [cytosol] | several | - | UCK2 | -
(No3) | 8.6806e-05 prot_Q9NWZ5 [extracellular] + pmet_HMR_4676 [cytosol] => CMP [cytosol] + dUDP [cytosol] + H+ [cytosol] | several | - | UCKL1 | -
(reversible) (No2) | 1.0522e-06 prot_O00746 [extracellular] + pmet_HMR_4673_REV [cytosol] => ADP [cytosol] + dUTP [cytosol] | several | - | NME4 | -
(reversible) (No3) | 1.0522e-06 prot_P56597 [extracellular] + pmet_HMR_4673_REV [cytosol] => ADP [cytosol] + dUTP [cytosol] | several | - | NME5 | -
(reversible) (No4) | 1.0522e-06 prot_Q9Y5B8 [extracellular] + pmet_HMR_4673_REV [cytosol] => ADP [cytosol] + dUTP [cytosol] | several | - | NME7 | -
(reversible) (No5) | 1.0522e-06 prot_O75414 [extracellular] + pmet_HMR_4673_REV [cytosol] => ADP [cytosol] + dUTP [cytosol] | several | - | NME6 | -
(reversible) (No6) | 1.0522e-06 prot_P15531 [extracellular] + pmet_HMR_4673_REV [cytosol] => ADP [cytosol] + dUTP [cytosol] | several | - | NME1 | -
(reversible) (No7) | 1.0522e-06 prot_P22392 [extracellular] + pmet_HMR_4673_REV [cytosol] => ADP [cytosol] + dUTP [cytosol] | several | - | NME2 | -
(No2) | 8.6806e-05 prot_Q9BZX2 [extracellular] + pmet_HMR_5352 [cytosol] => dUDP [cytosol] + H+ [cytosol] + UMP [cytosol] | several | - | UCK2 | -
(No3) | 8.6806e-05 prot_Q9NWZ5 [extracellular] + pmet_HMR_5352 [cytosol] => dUDP [cytosol] + H+ [cytosol] + UMP [cytosol] | several | - | UCKL1 | -
HMR_4343 | PRPP + uracil => PPi + UMP | cytosol | 2.4.2.9 | UPRT | -
(reversible) (No1) | H+ [cytosol] + NADPH [cytosol] + uracil [cytosol] + 0.00017361 prot_Q12882 [extracellular] => 5,6-Dihydrouracil [cytosol] + NADP+ [cytosol] | several | - | DPYD | -
HMR_4346 | 5,6-Dihydrouracil + H2O => 3-ureidopropionate + H+ | cytosol | 3.5.2.2 | DPYSL2 or DPYSL3 | -
(No1) | 5,6-Dihydrouracil [cytosol] + NADP+ [cytosol] + 0.00069444 prot_Q12882 [extracellular] => H+ [cytosol] + NADPH [cytosol] + uracil [cytosol] | several | - | DPYD | -
(No2) | 9.6117e-07 prot_Q9H0P0 [extracellular] + pmet_HMR_3970 [cytosol] => Pi [cytosol] + uridine [cytosol] | several | - | NT5C3A | -
(No3) | 2.8607e-07 prot_Q8TCD5 [extracellular] + pmet_HMR_3970 [cytosol] => Pi [cytosol] + uridine [cytosol] | several | - | NT5C | -
(No4) | 9.6117e-07 prot_P21589 [extracellular] + pmet_HMR_3970 [cytosol] => Pi [cytosol] + uridine [cytosol] | several | - | NT5E | -
(No5) | 9.6117e-07 prot_Q969T7 [extracellular] + pmet_HMR_3970 [cytosol] => Pi [cytosol] + uridine [cytosol] | several | - | NT5C3B | -
(No6) | 2.8607e-07 prot_Q9NPB1 [extracellular] + pmet_HMR_3970 [cytosol] => Pi [cytosol] + uridine [cytosol] | several | - | NT5M | -
(No1) | 2 ATP [cytosol] + glutamine [cytosol] + H2O [cytosol] + HCO3- [cytosol] + 2.2222e-07 prot_P27708 [extracellular] => 2 ADP [cytosol] + carbamoyl-phosphate [cytosol] + glutamate [cytosol] + 2 H+ [cytosol] + Pi [cytosol] | several | - | CAD | -
(reversible) (No1) | aspartate [cytosol] + carbamoyl-phosphate [cytosol] + 1.0443e-07 prot_P27708 [extracellular] => H+ [cytosol] + N-carbamoyl-L-aspartate [cytosol] + Pi [cytosol] | several | - | CAD | -
(No1) | H+ [cytosol] + N-carbamoyl-L-aspartate [cytosol] + Pi [cytosol] + 0.00011201 prot_P27708 [extracellular] => aspartate [cytosol] + carbamoyl-phosphate [cytosol] | several | - | CAD | -
(reversible) (No1) | H+ [cytosol] + N-carbamoyl-L-aspartate [cytosol] + 0.00011201 prot_P27708 [extracellular] => (S)-dihydroorotate [cytosol] + H2O [cytosol] | several | - | CAD | -
(No1) | (S)-dihydroorotate [cytosol] + H2O [cytosol] + 0.00014854 prot_P27708 [extracellular] => H+ [cytosol] + N-carbamoyl-L-aspartate [cytosol] | several | - | CAD | -
(No1) | (S)-dihydroorotate [cytosol] + ubiquinone [mitochondria] + 3.23e-06 prot_Q02127 [extracellular] => orotate [cytosol] + ubiquinol [mitochondria] | several | - | DHODH | -
(reversible) (No1) | orotate [cytosol] + PRPP [cytosol] + 2.572e-05 prot_P11172 [extracellular] => orotidine-5-phosphate [cytosol] + PPi [cytosol] | several | - | UMPS | -
(No1) | H+ [cytosol] + orotidine-5-phosphate [cytosol] + 3.4294e-05 prot_P11172 [extracellular] => CO2 [cytosol] + UMP [cytosol] | several | - | UMPS | -
(No1) | orotidine-5-phosphate [cytosol] + PPi [cytosol] + 3.4294e-05 prot_P11172 [extracellular] => orotate [cytosol] + PRPP [cytosol] | several | - | UMPS | -
(reversible) (No1) | orotate [cytosol] + ubiquinol [mitochondria] + 3.7037e-06 prot_Q02127 [extracellular] => (S)-dihydroorotate [cytosol] + ubiquinone [mitochondria] | several | - | DHODH | -
(arm) | H2O + UDP => pmet_HMR_4059 | endoplasmic reticulum | - | ENTPD1 or CANT1 or ENTPD5 or ENTPD4 or ENTPD6 | -
(No1) | 3.4336e-06 prot_P49961 [extracellular] + pmet_HMR_4059 [endoplasmic reticulum] => H+ [endoplasmic reticulum] + Pi [endoplasmic reticulum] + UMP [endoplasmic reticulum] | several | - | ENTPD1 | -
(No2) | 1.1671e-06 prot_Q8WVQ1 [extracellular] + pmet_HMR_4059 [endoplasmic reticulum] => H+ [endoplasmic reticulum] + Pi [endoplasmic reticulum] + UMP [endoplasmic reticulum] | several | - | CANT1 | -
(No3) | 7.2527e-08 prot_O75356 [extracellular] + pmet_HMR_4059 [endoplasmic reticulum] => H+ [endoplasmic reticulum] + Pi [endoplasmic reticulum] + UMP [endoplasmic reticulum] | several | - | ENTPD5 | -
(No4) | 1.1671e-06 prot_Q9Y227 [extracellular] + pmet_HMR_4059 [endoplasmic reticulum] => H+ [endoplasmic reticulum] + Pi [endoplasmic reticulum] + UMP [endoplasmic reticulum] | several | - | ENTPD4 | -
(No5) | 1.1671e-06 prot_O75354 [extracellular] + pmet_HMR_4059 [endoplasmic reticulum] => H+ [endoplasmic reticulum] + Pi [endoplasmic reticulum] + UMP [endoplasmic reticulum] | several | - | ENTPD6 | -
(arm) | H2O + UDP => pmet_HMR_4060 | extracellular | - | ENTPD1 or CANT1 or ENTPD5 or ENTPD4 or ENTPD6 | -
(No1) | 3.4336e-06 prot_P49961 + pmet_HMR_4060 => H+ + Pi + UMP | extracellular | - | ENTPD1 | -
(No2) | 1.1671e-06 prot_Q8WVQ1 + pmet_HMR_4060 => H+ + Pi + UMP | extracellular | - | CANT1 | -
(No3) | 7.2527e-08 prot_O75356 + pmet_HMR_4060 => H+ + Pi + UMP | extracellular | - | ENTPD5 | -
(No4) | 1.1671e-06 prot_Q9Y227 + pmet_HMR_4060 => H+ + Pi + UMP | extracellular | - | ENTPD4 | -
(No5) | 1.1671e-06 prot_O75354 + pmet_HMR_4060 => H+ + Pi + UMP | extracellular | - | ENTPD6 | -
(arm) | H2O + UDP-glucose => pmet_HMR_4127 | cytosol | - | NUDT14 or ENPP1 | -
(No1) | pmet_HMR_4127 [cytosol] + 2.8637e-06 prot_O95848 [extracellular] => glucose-1-phosphate [cytosol] + 2 H+ [cytosol] + UMP [cytosol] | several | - | NUDT14 | -
(No2) | pmet_HMR_4127 [cytosol] + 9.8503e-07 prot_P22413 [extracellular] => glucose-1-phosphate [cytosol] + 2 H+ [cytosol] + UMP [cytosol] | several | - | ENPP1 | -
(arm) | CMP + H2O => pmet_HMR_4177 | cytosol | - | NT5C2 or NT5C3A or NT5C or NT5E or NT5C3B or RBAK or NT5M | -
(No1) | 9.6117e-07 prot_P49902 [extracellular] + pmet_HMR_4177 [cytosol] => cytidine [cytosol] + Pi [cytosol] | several | - | NT5C2 | -
(arm) | cytidine + GTP => pmet_HMR_4182 | cytosol | - | FAM20B or FN3KRP or NOL9 or FN3K or FGGY | -
(No1) | pmet_HMR_4182 [cytosol] + 8.6806e-05 prot_O75063 [extracellular] => CMP [cytosol] + GDP [cytosol] + H+ [cytosol] | several | - | FAM20B | -
(No2) | pmet_HMR_4182 [cytosol] + 8.6806e-05 prot_Q9HA64 [extracellular] => CMP [cytosol] + GDP [cytosol] + H+ [cytosol] | several | - | FN3KRP | -
(No3) | pmet_HMR_4182 [cytosol] + 8.6806e-05 prot_Q5SY16 [extracellular] => CMP [cytosol] + GDP [cytosol] + H+ [cytosol] | several | - | NOL9 | -
(No4) | pmet_HMR_4182 [cytosol] + 8.6806e-05 prot_Q9H479 [extracellular] => CMP [cytosol] + GDP [cytosol] + H+ [cytosol] | several | - | FN3K | -
(No5) | pmet_HMR_4182 [cytosol] + 8.6806e-05 prot_Q96C11 [extracellular] => CMP [cytosol] + GDP [cytosol] + H+ [cytosol] | several | - | FGGY | -
(No1) | cytidine [cytosol] + H2O [cytosol] + 5.787e-05 prot_P32320 [extracellular] => NH3 [cytosol] + uridine [cytosol] | several | - | CDA | -
(No2) | 9.6117e-07 prot_Q9H0P0 [extracellular] + pmet_HMR_4177 [cytosol] => cytidine [cytosol] + Pi [cytosol] | several | - | NT5C3A | -
(No3) | 2.8607e-07 prot_Q8TCD5 [extracellular] + pmet_HMR_4177 [cytosol] => cytidine [cytosol] + Pi [cytosol] | several | - | NT5C | -
(No4) | 9.6117e-07 prot_P21589 [extracellular] + pmet_HMR_4177 [cytosol] => cytidine [cytosol] + Pi [cytosol] | several | - | NT5E | -
(No5) | 9.6117e-07 prot_Q969T7 [extracellular] + pmet_HMR_4177 [cytosol] => cytidine [cytosol] + Pi [cytosol] | several | - | NT5C3B | -
(No6) | 2.8607e-07 prot_Q9NYW8 [extracellular] + pmet_HMR_4177 [cytosol] => cytidine [cytosol] + Pi [cytosol] | several | - | RBAK | -
(No7) | 2.8607e-07 prot_Q9NPB1 [extracellular] + pmet_HMR_4177 [cytosol] => cytidine [cytosol] + Pi [cytosol] | several | - | NT5M | -
(arm) | CMP + H2O => pmet_HMR_4179 | extracellular | - | NT5C2 or NT5C3A or NT5C or NT5E or NT5C3B or RBAK or NT5M | -
(No1) | 9.6117e-07 prot_P49902 + pmet_HMR_4179 => cytidine + Pi | extracellular | - | NT5C2 | -
(No2) | 9.6117e-07 prot_Q9H0P0 + pmet_HMR_4179 => cytidine + Pi | extracellular | - | NT5C3A | -
(No3) | 2.8607e-07 prot_Q8TCD5 + pmet_HMR_4179 => cytidine + Pi | extracellular | - | NT5C | -
(No4) | 9.6117e-07 prot_P21589 + pmet_HMR_4179 => cytidine + Pi | extracellular | - | NT5E | -
(No5) | 9.6117e-07 prot_Q969T7 + pmet_HMR_4179 => cytidine + Pi | extracellular | - | NT5C3B | -
(No6) | 2.8607e-07 prot_Q9NYW8 + pmet_HMR_4179 => cytidine + Pi | extracellular | - | RBAK | -
(No7) | 2.8607e-07 prot_Q9NPB1 + pmet_HMR_4179 => cytidine + Pi | extracellular | - | NT5M | -
(No1) | CTP + H2O + 2.0949e-07 prot_P49961 => CDP + H+ + Pi | extracellular | - | ENTPD1 | -
(No1) | CDP + H2O + 2.0949e-07 prot_P49961 => CMP + H+ + Pi | extracellular | - | ENTPD1 | -
(No1) | H2O + UTP + 2.924e-06 prot_Q9BY32 => H+ + PPi + UMP | extracellular | - | ITPA | -
(No1) | H+ [mitochondria] + NADH [mitochondria] + thymine [mitochondria] + 0.00024958 prot_Q12882 [extracellular] => dihydrothymine [mitochondria] + NAD+ [mitochondria] | several | - | DPYD | -
(arm) | thioredoxin + UTP => pmet_HMR_6622 | nucleus | - | (TXN2 or TXN) and RRM2B and RRM1 and RRM2 | -
(No1) | 0.00095785 prot_Q99757 [extracellular] + pmet_HMR_6622 [nucleus] => dUTP [nucleus] + H2O [nucleus] + oxidized thioredoxin [nucleus] | several | - | TXN2 | -
(No2) | 0.00095785 prot_P10599 [extracellular] + 0.00095785 prot_P23921 [extracellular] + 0.00095785 prot_P31350 [extracellular] + 0.00095785 prot_Q7LG56 [extracellular] + pmet_HMR_6622 [nucleus] => dUTP [nucleus] + H2O [nucleus] + oxidized thioredoxin [nucleus] | several | - | TXN and RRM2B and RRM1 and RRM2 | -
(No1) | deoxyuridine [mitochondria] + dGTP [mitochondria] + 5.2411e-05 prot_O00142 [extracellular] => dGDP [mitochondria] + dUMP [mitochondria] + H+ [mitochondria] | several | - | TK2 | -
(reversible) (arm) | ATP + UDP => pmet_HMR_4006_REV | cytosol | - | NME1-NME2 or NME3 or NME4 or NME5 or NME7 or NME6 or NME1 or NME2 | -
(reversible) (No1) | 1.0522e-06 prot_Q13232 [extracellular] + pmet_HMR_4006_REV [cytosol] => ADP [cytosol] + UTP [cytosol] | several | - | NME3 | -
(arm) | ADP + UTP => pmet_HMR_4006 | cytosol | - | NME1-NME2 or NME3 or NME4 or NME5 or NME7 or NME6 or NME1 or NME2 | -
(No1) | 1.9841e-07 prot_Q13232 [extracellular] + pmet_HMR_4006 [cytosol] => ATP [cytosol] + UDP [cytosol] | several | - | NME3 | -
(No2) | 1.9841e-07 prot_O00746 [extracellular] + pmet_HMR_4006 [cytosol] => ATP [cytosol] + UDP [cytosol] | several | - | NME4 | -
(No3) | 1.9841e-07 prot_P56597 [extracellular] + pmet_HMR_4006 [cytosol] => ATP [cytosol] + UDP [cytosol] | several | - | NME5 | -
(No4) | 1.9841e-07 prot_Q9Y5B8 [extracellular] + pmet_HMR_4006 [cytosol] => ATP [cytosol] + UDP [cytosol] | several | - | NME7 | -
(No5) | 1.9841e-07 prot_O75414 [extracellular] + pmet_HMR_4006 [cytosol] => ATP [cytosol] + UDP [cytosol] | several | - | NME6 | -
(No6) | 1.9841e-07 prot_P15531 [extracellular] + pmet_HMR_4006 [cytosol] => ATP [cytosol] + UDP [cytosol] | several | - | NME1 | -
(No7) | 1.9841e-07 prot_P22392 [extracellular] + pmet_HMR_4006 [cytosol] => ATP [cytosol] + UDP [cytosol] | several | - | NME2 | -
(arm) | ATP + NH3 + UTP => pmet_HMR_4032 | cytosol | - | CTPS2 or CTPS1 | -
(No1) | pmet_HMR_4032 [cytosol] + 1.9841e-05 prot_Q9NRF8 [extracellular] => ADP [cytosol] + CTP [cytosol] + H+ [cytosol] + Pi [cytosol] | several | - | CTPS2 | -
(arm) | ADP + CTP => pmet_HMR_4028 | cytosol | - | NME1-NME2 or NME3 or NME4 or NME5 or NME7 or NME6 or NME1 or NME2 | -
(No1) | 1.213e-06 prot_Q13232 [extracellular] + pmet_HMR_4028 [cytosol] => ATP [cytosol] + CDP [cytosol] | several | - | NME3 | -
(reversible) (arm) | ATP + CDP => pmet_HMR_4028_REV | cytosol | - | NME1-NME2 or NME3 or NME4 or NME5 or NME7 or NME6 or NME1 or NME2 | -
(reversible) (No1) | 1.0522e-06 prot_Q13232 [extracellular] + pmet_HMR_4028_REV [cytosol] => ADP [cytosol] + CTP [cytosol] | several | - | NME3 | -
(reversible) (No2) | 1.0522e-06 prot_O00746 [extracellular] + pmet_HMR_4028_REV [cytosol] => ADP [cytosol] + CTP [cytosol] | several | - | NME4 | -
(reversible) (No3) | 1.0522e-06 prot_P56597 [extracellular] + pmet_HMR_4028_REV [cytosol] => ADP [cytosol] + CTP [cytosol] | several | - | NME5 | -
(reversible) (No4) | 1.0522e-06 prot_Q9Y5B8 [extracellular] + pmet_HMR_4028_REV [cytosol] => ADP [cytosol] + CTP [cytosol] | several | - | NME7 | -
(reversible) (No5) | 1.0522e-06 prot_O75414 [extracellular] + pmet_HMR_4028_REV [cytosol] => ADP [cytosol] + CTP [cytosol] | several | - | NME6 | -
(reversible) (No6) | 1.0522e-06 prot_P15531 [extracellular] + pmet_HMR_4028_REV [cytosol] => ADP [cytosol] + CTP [cytosol] | several | - | NME1 | -
(reversible) (No7) | 1.0522e-06 prot_P22392 [extracellular] + pmet_HMR_4028_REV [cytosol] => ADP [cytosol] + CTP [cytosol] | several | - | NME2 | -
(No2) | 1.213e-06 prot_O00746 [extracellular] + pmet_HMR_4028 [cytosol] => ATP [cytosol] + CDP [cytosol] | several | - | NME4 | -
(No3) | 1.213e-06 prot_P56597 [extracellular] + pmet_HMR_4028 [cytosol] => ATP [cytosol] + CDP [cytosol] | several | - | NME5 | -
(No4) | 1.213e-06 prot_Q9Y5B8 [extracellular] + pmet_HMR_4028 [cytosol] => ATP [cytosol] + CDP [cytosol] | several | - | NME7 | -
(No5) | 1.213e-06 prot_O75414 [extracellular] + pmet_HMR_4028 [cytosol] => ATP [cytosol] + CDP [cytosol] | several | - | NME6 | -
(No6) | 1.213e-06 prot_P15531 [extracellular] + pmet_HMR_4028 [cytosol] => ATP [cytosol] + CDP [cytosol] | several | - | NME1 | -
(No7) | 1.213e-06 prot_P22392 [extracellular] + pmet_HMR_4028 [cytosol] => ATP [cytosol] + CDP [cytosol] | several | - | NME2 | -
(No2) | pmet_HMR_4032 [cytosol] + 1.9841e-05 prot_P17812 [extracellular] => ADP [cytosol] + CTP [cytosol] + H+ [cytosol] + Pi [cytosol] | several | - | CTPS1 | -
(arm) | ATP + glutamine + H2O + UTP => pmet_HMR_4194 | cytosol | - | CTPS2 or CTPS1 | -
(No1) | 1.9841e-05 prot_Q9NRF8 [extracellular] + pmet_HMR_4194 [cytosol] => ADP [cytosol] + CTP [cytosol] + glutamate [cytosol] + 2 H+ [cytosol] + Pi [cytosol] | several | - | CTPS2 | -
(No2) | 1.9841e-05 prot_P17812 [extracellular] + pmet_HMR_4194 [cytosol] => ADP [cytosol] + CTP [cytosol] + glutamate [cytosol] + 2 H+ [cytosol] + Pi [cytosol] | several | - | CTPS1 | -
(reversible) (No2) | 1.0522e-06 prot_O00746 [extracellular] + pmet_HMR_4006_REV [cytosol] => ADP [cytosol] + UTP [cytosol] | several | - | NME4 | -
(reversible) (No3) | 1.0522e-06 prot_P56597 [extracellular] + pmet_HMR_4006_REV [cytosol] => ADP [cytosol] + UTP [cytosol] | several | - | NME5 | -